modelKMX_HSA (edkerk/pcSecYeastSpecies): Transport (part 26 of 101)
Organism: an organism or community that the file does not name
21474 reactions and 269 genes.
The model file names no subsystems; reactions are grouped by the subsystem or pathway that their identifiers have in BiGG, VMH, KEGG or MetaCyc, so a group may be only a fragment of its pathway.

- KLMA_50573_M8_COP_coated [endoplasmic reticulum] → KLMA 50573 M8 COP coated [cytoplasm]. KLMA_50573_M8_COPII_common_ERGLA_Sec12p_Sar1p_Sec23p_Sec24p_Erv29p COPII formation, no gene assigned.
- H2O [cytoplasm] + GTP [cytoplasm] + KLMA 50573 M8 COP coated [cytoplasm] → H+ [cytoplasm] + phosphate [cytoplasm] + GDP [cytoplasm] + KLMA 50573 M8[Golgi] [Golgi]. KLMA_50573_M8_COPII_common_ERGLA_Ypt1p_Uso1p_bug1p_Bet3p_Bet5p_Trs20p_Trs23p_Trs31p_Trs33p COPII fusion, no gene assigned.
- 8 H2O[endoplasmic reticulum] + 8 ATP [endoplasmic reticulum] + KLMA_50573_M9 [endoplasmic reticulum] → 8 H+[endoplasmic reticulum] + 8 phosphate [endoplasmic reticulum] + 8 ADP [endoplasmic reticulum] + KLMA_50573_M9_misf [endoplasmic reticulum]. KLMA 50573 M9 ERAD misfold sec Kar2p complex, no gene assigned.
- 2 H2O[endoplasmic reticulum] + KLMA_50573_M9_misf_G1 [endoplasmic reticulum] → 2 D-mannose [endoplasmic reticulum] + KLMA_50573_M9_misf_G2 [endoplasmic reticulum]. KLMA_50573_M9_ER demanosylation_s_ERAD3A_sec_Mns1p_complex, no gene assigned.
- 2 H2O[endoplasmic reticulum] + KLMA_50573_M9_misf_G2 [endoplasmic reticulum] → 2 D-mannose [endoplasmic reticulum] + KLMA_50573_M9_misf_G3 [endoplasmic reticulum]. KLMA_50573_M9_ERNG_FL_NG_Htm1p_Pdi1P complex ER demanosylation, no gene assigned.
- 80 H2O[endoplasmic reticulum] + 80 ATP [endoplasmic reticulum] + KLMA_50573_M9_misf2 [endoplasmic reticulum] → 80 H+[endoplasmic reticulum] + 80 phosphate [endoplasmic reticulum] + 80 ADP [endoplasmic reticulum] + KLMA_50573_M9_misfolding_acc [endoplasmic reticulum]. KLMA 50573 M9 cycle accumulation sec acc kar2p complex, no gene assigned.
- 8 H2O[endoplasmic reticulum] + 8 ATP [endoplasmic reticulum] + KLMA_50578 [endoplasmic reticulum] → 8 H+[endoplasmic reticulum] + 8 phosphate [endoplasmic reticulum] + 8 ADP [endoplasmic reticulum] + KLMA_50578_misf [endoplasmic reticulum]. KLMA 50578 ERAD misfold sec Kar2p complex, no gene assigned.
- 80 H2O[endoplasmic reticulum] + 80 ATP [endoplasmic reticulum] + KLMA_50578_misf2 [endoplasmic reticulum] → 80 H+[endoplasmic reticulum] + 80 phosphate [endoplasmic reticulum] + 80 ADP [endoplasmic reticulum] + KLMA_50578_misfolding_acc [endoplasmic reticulum]. KLMA 50578 cycle accumulation sec acc kar2p complex, no gene assigned.
- H2O[endoplasmic reticulum] + GTP [endoplasmic reticulum] + KLMA_50578 [endoplasmic reticulum] → H+[endoplasmic reticulum] + GDP [endoplasmic reticulum] + phosphate [endoplasmic reticulum] + KLMA_50578_COP_coated [endoplasmic reticulum]. KLMA_50578_s_COPII_normal_ERGL1A_sec_Sec12p_Sar1p_Sec23p_Sec24p_Erv29p_Bet1p_Bos1p_complex Pre budding complex forming for soluble proteins, no gene assigned.
- KLMA_50578_COP_coated [endoplasmic reticulum] → KLMA 50578 COP coated [cytoplasm]. KLMA_50578_COPII_common_ERGLA_Sec12p_Sar1p_Sec23p_Sec24p_Erv29p COPII formation, no gene assigned.
- H2O [cytoplasm] + GTP [cytoplasm] + KLMA 50578 COP coated [cytoplasm] → H+ [cytoplasm] + phosphate [cytoplasm] + GDP [cytoplasm] + KLMA_50578[Golgi] [Golgi]. KLMA_50578_COPII_common_ERGLA_Ypt1p_Uso1p_bug1p_Bet3p_Bet5p_Trs20p_Trs23p_Trs31p_Trs33p COPII fusion, no gene assigned.
- H2O[endoplasmic reticulum] + ATP [endoplasmic reticulum] + KLMA_50597 [endoplasmic reticulum] → H+[endoplasmic reticulum] + phosphate [endoplasmic reticulum] + ADP [endoplasmic reticulum] + KLMA_50597_misf [endoplasmic reticulum]. KLMA 50597 ERAD misfold sec Kar2p complex, no gene assigned.
- 10 H2O[endoplasmic reticulum] + 10 ATP [endoplasmic reticulum] + KLMA_50597_misf2 [endoplasmic reticulum] → 10 H+[endoplasmic reticulum] + 10 phosphate [endoplasmic reticulum] + 10 ADP [endoplasmic reticulum] + KLMA_50597_misfolding_acc [endoplasmic reticulum]. KLMA 50597 cycle accumulation sec acc kar2p complex, no gene assigned.
- H2O[endoplasmic reticulum] + GTP [endoplasmic reticulum] + KLMA_50597 [endoplasmic reticulum] → H+[endoplasmic reticulum] + GDP [endoplasmic reticulum] + phosphate [endoplasmic reticulum] + KLMA_50597_COP_coated [endoplasmic reticulum]. KLMA_50597_COPII_TransM_ERGL1B_sec_Sec12p_Sar1p_Sec23p_Sec24p_Bet1p_Bos1p_complex Pre budding complex forming for soluble proteins, no gene assigned.
- KLMA_50597_COP_coated [endoplasmic reticulum] → KLMA 50597 COP coated [cytoplasm]. KLMA_50597_COPII_common_ERGLA_Sec12p_Sar1p_Sec23p_Sec24p_Erv29p COPII formation, no gene assigned.
- H2O [cytoplasm] + GTP [cytoplasm] + KLMA 50597 COP coated [cytoplasm] → H+ [cytoplasm] + phosphate [cytoplasm] + GDP [cytoplasm] + KLMA_50597[Golgi] [Golgi]. KLMA_50597_COPII_common_ERGLA_Ypt1p_Uso1p_bug1p_Bet3p_Bet5p_Trs20p_Trs23p_Trs31p_Trs33p COPII fusion, no gene assigned.
- 3 H2O[endoplasmic reticulum] + KLMA_50609_G3M9 [endoplasmic reticulum] → 3 D-glucose[endoplasmic reticulum] + KLMA_50609_G2M9 [endoplasmic reticulum]. KLMA_50609_ERNG_FLI_NG_Cwh41p_complex ER Glycan trimming I, no gene assigned.
- 3 H2O[endoplasmic reticulum] + KLMA_50609_G2M9 [endoplasmic reticulum] → 3 D-glucose[endoplasmic reticulum] + KLMA_50609_G1M9 [endoplasmic reticulum]. KLMA_50609_ERNG_FLII_NG_Rot2p_complex ER Glycan trimming II, no gene assigned.
- 3 H2O[endoplasmic reticulum] + KLMA_50609_G1M9 [endoplasmic reticulum] → 3 D-glucose[endoplasmic reticulum] + KLMA_50609_M9 [endoplasmic reticulum]. KLMA_50609_ERNG_FLIII_NG_Rot2p_complex ER Glycan trimming III, no gene assigned.
- 3 H2O[endoplasmic reticulum] + KLMA_50609_M9 [endoplasmic reticulum] → 3 D-mannose [endoplasmic reticulum] + KLMA_50609_M8 [endoplasmic reticulum]. KLMA_50609_ERNG_FLIV_NG_Mns1p_complex ER demanosylation I, no gene assigned.
- H2O[endoplasmic reticulum] + GTP [endoplasmic reticulum] + KLMA_50609_M8 [endoplasmic reticulum] → H+[endoplasmic reticulum] + GDP [endoplasmic reticulum] + phosphate [endoplasmic reticulum] + KLMA_50609_M8_COP_coated [endoplasmic reticulum]. KLMA_50609_M8_COPII_TransM_ERGL1B_sec_Sec12p_Sar1p_Sec23p_Sec24p_Bet1p_Bos1p_complex Pre budding complex forming for soluble proteins, no gene assigned.
- KLMA_50609_M8_COP_coated [endoplasmic reticulum] → KLMA 50609 M8 COP coated [cytoplasm]. KLMA_50609_M8_COPII_common_ERGLA_Sec12p_Sar1p_Sec23p_Sec24p_Erv29p COPII formation, no gene assigned.
- H2O [cytoplasm] + GTP [cytoplasm] + KLMA 50609 M8 COP coated [cytoplasm] → H+ [cytoplasm] + phosphate [cytoplasm] + GDP [cytoplasm] + KLMA 50609 M8[Golgi] [Golgi]. KLMA_50609_M8_COPII_common_ERGLA_Ypt1p_Uso1p_bug1p_Bet3p_Bet5p_Trs20p_Trs23p_Trs31p_Trs33p COPII fusion, no gene assigned.
- 14 H2O[endoplasmic reticulum] + 14 ATP [endoplasmic reticulum] + KLMA_50609_M9 [endoplasmic reticulum] → 14 H+[endoplasmic reticulum] + 14 phosphate [endoplasmic reticulum] + 14 ADP [endoplasmic reticulum] + KLMA_50609_M9_misf [endoplasmic reticulum]. KLMA 50609 M9 ERAD misfold sec Kar2p complex, no gene assigned.
- 3 H2O[endoplasmic reticulum] + KLMA_50609_M9_misf_G1 [endoplasmic reticulum] → 3 D-mannose [endoplasmic reticulum] + KLMA_50609_M9_misf_G2 [endoplasmic reticulum]. KLMA_50609_M9_ER demanosylation_s_ERAD3A_sec_Mns1p_complex, no gene assigned.
- 3 H2O[endoplasmic reticulum] + KLMA_50609_M9_misf_G2 [endoplasmic reticulum] → 3 D-mannose [endoplasmic reticulum] + KLMA_50609_M9_misf_G3 [endoplasmic reticulum]. KLMA_50609_M9_ERNG_FL_NG_Htm1p_Pdi1P complex ER demanosylation, no gene assigned.
- 140 H2O[endoplasmic reticulum] + 140 ATP [endoplasmic reticulum] + KLMA_50609_M9_misf2 [endoplasmic reticulum] → 140 H+[endoplasmic reticulum] + 140 phosphate [endoplasmic reticulum] + 140 ADP [endoplasmic reticulum] + KLMA_50609_M9_misfolding_acc [endoplasmic reticulum]. KLMA 50609 M9 cycle accumulation sec acc kar2p complex, no gene assigned.
- 14 H2O[endoplasmic reticulum] + 14 ATP [endoplasmic reticulum] + KLMA_50625 [endoplasmic reticulum] → 14 H+[endoplasmic reticulum] + 14 phosphate [endoplasmic reticulum] + 14 ADP [endoplasmic reticulum] + KLMA_50625_misf [endoplasmic reticulum]. KLMA 50625 ERAD misfold sec Kar2p complex, no gene assigned.
- 140 H2O[endoplasmic reticulum] + 140 ATP [endoplasmic reticulum] + KLMA_50625_misf2 [endoplasmic reticulum] → 140 H+[endoplasmic reticulum] + 140 phosphate [endoplasmic reticulum] + 140 ADP [endoplasmic reticulum] + KLMA_50625_misfolding_acc [endoplasmic reticulum]. KLMA 50625 cycle accumulation sec acc kar2p complex, no gene assigned.
- H2O[endoplasmic reticulum] + GTP [endoplasmic reticulum] + KLMA_50625 [endoplasmic reticulum] → H+[endoplasmic reticulum] + GDP [endoplasmic reticulum] + phosphate [endoplasmic reticulum] + KLMA_50625_COP_coated [endoplasmic reticulum]. KLMA_50625_COPII_TransM_ERGL1B_sec_Sec12p_Sar1p_Sec23p_Sec24p_Bet1p_Bos1p_complex Pre budding complex forming for soluble proteins, no gene assigned.
- KLMA_50625_COP_coated [endoplasmic reticulum] → KLMA 50625 COP coated [cytoplasm]. KLMA_50625_COPII_common_ERGLA_Sec12p_Sar1p_Sec23p_Sec24p_Erv29p COPII formation, no gene assigned.
- H2O [cytoplasm] + GTP [cytoplasm] + KLMA 50625 COP coated [cytoplasm] → H+ [cytoplasm] + phosphate [cytoplasm] + GDP [cytoplasm] + KLMA_50625[Golgi] [Golgi]. KLMA_50625_COPII_common_ERGLA_Ypt1p_Uso1p_bug1p_Bet3p_Bet5p_Trs20p_Trs23p_Trs31p_Trs33p COPII fusion, no gene assigned.
- H2O[endoplasmic reticulum] + KLMA_50637_GPI_G2 [endoplasmic reticulum] → oleate [endoplasmic reticulum] + KLMA_50637_GPI_G3 [endoplasmic reticulum]. KLMA_50637_GPI_removal of the unsaturated acyl chain at the sn-2 position of diacylglycerol to form lyso-GPI_Per1p, no gene assigned.
- 2 H2O[endoplasmic reticulum] + KLMA_50637_GPI_G6_M9_misf_G1 [endoplasmic reticulum] → 2 D-mannose [endoplasmic reticulum] + KLMA_50637_GPI_G6_M9_misf_G2 [endoplasmic reticulum]. KLMA_50637_GPI_G6_M9_ER demanosylation_s_ERAD3A_sec_Mns1p_complex, no gene assigned.
- 2 H2O[endoplasmic reticulum] + KLMA_50637_GPI_G6_M9_misf_G2 [endoplasmic reticulum] → 2 D-mannose [endoplasmic reticulum] + KLMA_50637_GPI_G6_M9_misf_G3 [endoplasmic reticulum]. KLMA_50637_GPI_G6_M9_ERNG_FL_NG_Htm1p_Pdi1P complex ER demanosylation, no gene assigned.
- H2O[endoplasmic reticulum] + KLMA_50637_GPI_G6_M9_misf_G3 [endoplasmic reticulum] → 6-O-2-O-alpha-D-mannosyl-(1-2)-{alpha-D-mannosyl-2-O-((2-aminoethyl)phosphoryl)-(1-2)-alpha-D-mannosyl-(1-6)-2-O-((2-aminoethyl)phosphoryl)-alpha-D-mannosyl-(1-4)-alpha-D-glucosaminyl}-O-inositol-P-ceramide C (C26) [endoplasmic reticulum] + KLMA_50637_GPI_G6_M9_misf_G4 [endoplasmic reticulum]. KLMA 50637 GPI G6 M9 GPImisfoldII, no gene assigned.
- 140 H2O[endoplasmic reticulum] + 140 ATP [endoplasmic reticulum] + KLMA_50637_GPI_G6_M9_misf2 [endoplasmic reticulum] → 140 H+[endoplasmic reticulum] + 140 phosphate [endoplasmic reticulum] + 140 ADP [endoplasmic reticulum] + KLMA_50637_GPI_G6_M9_misfolding_acc [endoplasmic reticulum]. KLMA 50637 GPI G6 M9 cycle accumulation sec acc kar2p complex, no gene assigned.
- H2O[endoplasmic reticulum] + KLMA_60002_G3M9 [endoplasmic reticulum] → D-glucose[endoplasmic reticulum] + KLMA_60002_G2M9 [endoplasmic reticulum]. KLMA_60002_ERNG_FLI_NG_Cwh41p_complex ER Glycan trimming I, no gene assigned.
- H2O[endoplasmic reticulum] + KLMA_60002_G2M9 [endoplasmic reticulum] → D-glucose[endoplasmic reticulum] + KLMA_60002_G1M9 [endoplasmic reticulum]. KLMA_60002_ERNG_FLII_NG_Rot2p_complex ER Glycan trimming II, no gene assigned.
- H2O[endoplasmic reticulum] + KLMA_60002_G1M9 [endoplasmic reticulum] → D-glucose[endoplasmic reticulum] + KLMA_60002_M9 [endoplasmic reticulum]. KLMA_60002_ERNG_FLIII_NG_Rot2p_complex ER Glycan trimming III, no gene assigned.
- H2O[endoplasmic reticulum] + KLMA_60002_M9 [endoplasmic reticulum] → D-mannose [endoplasmic reticulum] + KLMA_60002_M8 [endoplasmic reticulum]. KLMA_60002_ERNG_FLIV_NG_Mns1p_complex ER demanosylation I, no gene assigned.
- H2O[endoplasmic reticulum] + GTP [endoplasmic reticulum] + KLMA_60002_M8 [endoplasmic reticulum] → H+[endoplasmic reticulum] + GDP [endoplasmic reticulum] + phosphate [endoplasmic reticulum] + KLMA_60002_M8_COP_coated [endoplasmic reticulum]. KLMA_60002_M8_s_COPII_normal_ERGL1A_sec_Sec12p_Sar1p_Sec23p_Sec24p_Erv29p_Bet1p_Bos1p_complex Pre budding complex forming for soluble proteins, no gene assigned.
- KLMA_60002_M8_COP_coated [endoplasmic reticulum] → KLMA 60002 M8 COP coated [cytoplasm]. KLMA_60002_M8_COPII_common_ERGLA_Sec12p_Sar1p_Sec23p_Sec24p_Erv29p COPII formation, no gene assigned.
- H2O [cytoplasm] + GTP [cytoplasm] + KLMA 60002 M8 COP coated [cytoplasm] → H+ [cytoplasm] + phosphate [cytoplasm] + GDP [cytoplasm] + KLMA 60002 M8[Golgi] [Golgi]. KLMA_60002_M8_COPII_common_ERGLA_Ypt1p_Uso1p_bug1p_Bet3p_Bet5p_Trs20p_Trs23p_Trs31p_Trs33p COPII fusion, no gene assigned.
- 13 H2O[endoplasmic reticulum] + 13 ATP [endoplasmic reticulum] + KLMA_60002_M9 [endoplasmic reticulum] → 13 H+[endoplasmic reticulum] + 13 phosphate [endoplasmic reticulum] + 13 ADP [endoplasmic reticulum] + KLMA_60002_M9_misf [endoplasmic reticulum]. KLMA 60002 M9 ERAD misfold sec Kar2p complex, no gene assigned.
- H2O[endoplasmic reticulum] + KLMA_60002_M9_misf_G1 [endoplasmic reticulum] → D-mannose [endoplasmic reticulum] + KLMA_60002_M9_misf_G2 [endoplasmic reticulum]. KLMA_60002_M9_ER demanosylation_s_ERAD3A_sec_Mns1p_complex, no gene assigned.
- H2O[endoplasmic reticulum] + KLMA_60002_M9_misf_G2 [endoplasmic reticulum] → D-mannose [endoplasmic reticulum] + KLMA_60002_M9_misf_G3 [endoplasmic reticulum]. KLMA_60002_M9_ERNG_FL_NG_Htm1p_Pdi1P complex ER demanosylation, no gene assigned.
- 130 H2O[endoplasmic reticulum] + 130 ATP [endoplasmic reticulum] + KLMA_60002_M9_misf2 [endoplasmic reticulum] → 130 H+[endoplasmic reticulum] + 130 phosphate [endoplasmic reticulum] + 130 ADP [endoplasmic reticulum] + KLMA_60002_M9_misfolding_acc [endoplasmic reticulum]. KLMA 60002 M9 cycle accumulation sec acc kar2p complex, no gene assigned.
- 2 H2O[endoplasmic reticulum] + KLMA_60009_G3M9 [endoplasmic reticulum] → 2 D-glucose[endoplasmic reticulum] + KLMA_60009_G2M9 [endoplasmic reticulum]. KLMA_60009_ERNG_FLI_NG_Cwh41p_complex ER Glycan trimming I, no gene assigned.
- 2 H2O[endoplasmic reticulum] + KLMA_60009_G2M9 [endoplasmic reticulum] → 2 D-glucose[endoplasmic reticulum] + KLMA_60009_G1M9 [endoplasmic reticulum]. KLMA_60009_ERNG_FLII_NG_Rot2p_complex ER Glycan trimming II, no gene assigned.
- 2 H2O[endoplasmic reticulum] + KLMA_60009_G1M9 [endoplasmic reticulum] → 2 D-glucose[endoplasmic reticulum] + KLMA_60009_M9 [endoplasmic reticulum]. KLMA_60009_ERNG_FLIII_NG_Rot2p_complex ER Glycan trimming III, no gene assigned.
- 2 H2O[endoplasmic reticulum] + KLMA_60009_M9 [endoplasmic reticulum] → 2 D-mannose [endoplasmic reticulum] + KLMA_60009_M8 [endoplasmic reticulum]. KLMA_60009_ERNG_FLIV_NG_Mns1p_complex ER demanosylation I, no gene assigned.
- H2O[endoplasmic reticulum] + GTP [endoplasmic reticulum] + KLMA_60009_M8 [endoplasmic reticulum] → H+[endoplasmic reticulum] + GDP [endoplasmic reticulum] + phosphate [endoplasmic reticulum] + KLMA_60009_M8_COP_coated [endoplasmic reticulum]. KLMA_60009_M8_COPII_TransM_ERGL1B_sec_Sec12p_Sar1p_Sec23p_Sec24p_Bet1p_Bos1p_complex Pre budding complex forming for soluble proteins, no gene assigned.
- KLMA_60009_M8_COP_coated [endoplasmic reticulum] → KLMA 60009 M8 COP coated [cytoplasm]. KLMA_60009_M8_COPII_common_ERGLA_Sec12p_Sar1p_Sec23p_Sec24p_Erv29p COPII formation, no gene assigned.
- H2O [cytoplasm] + GTP [cytoplasm] + KLMA 60009 M8 COP coated [cytoplasm] → H+ [cytoplasm] + phosphate [cytoplasm] + GDP [cytoplasm] + KLMA 60009 M8[Golgi] [Golgi]. KLMA_60009_M8_COPII_common_ERGLA_Ypt1p_Uso1p_bug1p_Bet3p_Bet5p_Trs20p_Trs23p_Trs31p_Trs33p COPII fusion, no gene assigned.
- 15 H2O[endoplasmic reticulum] + 15 ATP [endoplasmic reticulum] + KLMA_60009_M9 [endoplasmic reticulum] → 15 H+[endoplasmic reticulum] + 15 phosphate [endoplasmic reticulum] + 15 ADP [endoplasmic reticulum] + KLMA_60009_M9_misf [endoplasmic reticulum]. KLMA 60009 M9 ERAD misfold sec Kar2p complex, no gene assigned.
- 6-O-2-O-((2-aminoethyl)phosphoryl)-alpha-D-mannosyl-(1-2)-{alpha-D-mannosyl-2-O-((2-aminoethyl)phosphoryl)-(1-2)-alpha-D-mannosyl-(1-6)-2-O-((2-aminoethyl)phosphoryl)-alpha-D-mannosyl-(1-4)-alpha-D-glucosaminyl}-O-acyl-1-phosphatidyl-1D-myo-inositol [endoplasmic reticulum] + KLMA_30164 [endoplasmic reticulum] → H2O[endoplasmic reticulum] + KLMA_30164_GPI_G1 [endoplasmic reticulum]. KLMA_30164_GPI_the luminal part of the protein is attached to a GPI anchor via a phosphoethanolaminethe luminal part of the protein is attached to a GPI anchor via a phosphoethanolamine_GPIR_complex, no gene assigned.
- KLMA_30164_GPI_G1 [endoplasmic reticulum] → palmitate [endoplasmic reticulum membrane] + KLMA_30164_GPI_G2 [endoplasmic reticulum]. KLMA_30164_GPI_removes the acyl chain from the inositol_Bst1p, no gene assigned.
- 2 H2O[endoplasmic reticulum] + KLMA_60009_M9_misf_G1 [endoplasmic reticulum] → 2 D-mannose [endoplasmic reticulum] + KLMA_60009_M9_misf_G2 [endoplasmic reticulum]. KLMA_60009_M9_ER demanosylation_s_ERAD3A_sec_Mns1p_complex, no gene assigned.
- 2 H2O[endoplasmic reticulum] + KLMA_60009_M9_misf_G2 [endoplasmic reticulum] → 2 D-mannose [endoplasmic reticulum] + KLMA_60009_M9_misf_G3 [endoplasmic reticulum]. KLMA_60009_M9_ERNG_FL_NG_Htm1p_Pdi1P complex ER demanosylation, no gene assigned.
- 150 H2O[endoplasmic reticulum] + 150 ATP [endoplasmic reticulum] + KLMA_60009_M9_misf2 [endoplasmic reticulum] → 150 H+[endoplasmic reticulum] + 150 phosphate [endoplasmic reticulum] + 150 ADP [endoplasmic reticulum] + KLMA_60009_M9_misfolding_acc [endoplasmic reticulum]. KLMA 60009 M9 cycle accumulation sec acc kar2p complex, no gene assigned.
- 10 H2O[endoplasmic reticulum] + KLMA_60036_G3M9 [endoplasmic reticulum] → 10 D-glucose[endoplasmic reticulum] + KLMA_60036_G2M9 [endoplasmic reticulum]. KLMA_60036_ERNG_FLI_NG_Cwh41p_complex ER Glycan trimming I, no gene assigned.
- 10 H2O[endoplasmic reticulum] + KLMA_60036_G2M9 [endoplasmic reticulum] → 10 D-glucose[endoplasmic reticulum] + KLMA_60036_G1M9 [endoplasmic reticulum]. KLMA_60036_ERNG_FLII_NG_Rot2p_complex ER Glycan trimming II, no gene assigned.
- 10 H2O[endoplasmic reticulum] + KLMA_60036_G1M9 [endoplasmic reticulum] → 10 D-glucose[endoplasmic reticulum] + KLMA_60036_M9 [endoplasmic reticulum]. KLMA_60036_ERNG_FLIII_NG_Rot2p_complex ER Glycan trimming III, no gene assigned.
- 10 H2O[endoplasmic reticulum] + KLMA_60036_M9 [endoplasmic reticulum] → 10 D-mannose [endoplasmic reticulum] + KLMA_60036_M8 [endoplasmic reticulum]. KLMA_60036_ERNG_FLIV_NG_Mns1p_complex ER demanosylation I, no gene assigned.
- H2O[endoplasmic reticulum] + GTP [endoplasmic reticulum] + KLMA_60036_M8 [endoplasmic reticulum] → H+[endoplasmic reticulum] + GDP [endoplasmic reticulum] + phosphate [endoplasmic reticulum] + KLMA_60036_M8_COP_coated [endoplasmic reticulum]. KLMA_60036_M8_COPII_TransM_ERGL1B_sec_Sec12p_Sar1p_Sec23p_Sec24p_Bet1p_Bos1p_complex Pre budding complex forming for soluble proteins, no gene assigned.
- KLMA_60036_M8_COP_coated [endoplasmic reticulum] → KLMA 60036 M8 COP coated [cytoplasm]. KLMA_60036_M8_COPII_common_ERGLA_Sec12p_Sar1p_Sec23p_Sec24p_Erv29p COPII formation, no gene assigned.
- H2O [cytoplasm] + GTP [cytoplasm] + KLMA 60036 M8 COP coated [cytoplasm] → H+ [cytoplasm] + phosphate [cytoplasm] + GDP [cytoplasm] + KLMA 60036 M8[Golgi] [Golgi]. KLMA_60036_M8_COPII_common_ERGLA_Ypt1p_Uso1p_bug1p_Bet3p_Bet5p_Trs20p_Trs23p_Trs31p_Trs33p COPII fusion, no gene assigned.
- 26 H2O[endoplasmic reticulum] + 26 ATP [endoplasmic reticulum] + KLMA_60036_M9 [endoplasmic reticulum] → 26 H+[endoplasmic reticulum] + 26 phosphate [endoplasmic reticulum] + 26 ADP [endoplasmic reticulum] + KLMA_60036_M9_misf [endoplasmic reticulum]. KLMA 60036 M9 ERAD misfold sec Kar2p complex, no gene assigned.
- 10 H2O[endoplasmic reticulum] + KLMA_60036_M9_misf_G1 [endoplasmic reticulum] → 10 D-mannose [endoplasmic reticulum] + KLMA_60036_M9_misf_G2 [endoplasmic reticulum]. KLMA_60036_M9_ER demanosylation_s_ERAD3A_sec_Mns1p_complex, no gene assigned.
- 10 H2O[endoplasmic reticulum] + KLMA_60036_M9_misf_G2 [endoplasmic reticulum] → 10 D-mannose [endoplasmic reticulum] + KLMA_60036_M9_misf_G3 [endoplasmic reticulum]. KLMA_60036_M9_ERNG_FL_NG_Htm1p_Pdi1P complex ER demanosylation, no gene assigned.
- 260 H2O[endoplasmic reticulum] + 260 ATP [endoplasmic reticulum] + KLMA_60036_M9_misf2 [endoplasmic reticulum] → 260 H+[endoplasmic reticulum] + 260 phosphate [endoplasmic reticulum] + 260 ADP [endoplasmic reticulum] + KLMA_60036_M9_misfolding_acc [endoplasmic reticulum]. KLMA 60036 M9 cycle accumulation sec acc kar2p complex, no gene assigned.
- H2O[endoplasmic reticulum] + KLMA_60037_GPI_G2 [endoplasmic reticulum] → oleate [endoplasmic reticulum] + KLMA_60037_GPI_G3 [endoplasmic reticulum]. KLMA_60037_GPI_removal of the unsaturated acyl chain at the sn-2 position of diacylglycerol to form lyso-GPI_Per1p, no gene assigned.
- 7 H2O[endoplasmic reticulum] + KLMA_60037_GPI_G6_M9_misf_G1 [endoplasmic reticulum] → 7 D-mannose [endoplasmic reticulum] + KLMA_60037_GPI_G6_M9_misf_G2 [endoplasmic reticulum]. KLMA_60037_GPI_G6_M9_ER demanosylation_s_ERAD3A_sec_Mns1p_complex, no gene assigned.
- 7 H2O[endoplasmic reticulum] + KLMA_60037_GPI_G6_M9_misf_G2 [endoplasmic reticulum] → 7 D-mannose [endoplasmic reticulum] + KLMA_60037_GPI_G6_M9_misf_G3 [endoplasmic reticulum]. KLMA_60037_GPI_G6_M9_ERNG_FL_NG_Htm1p_Pdi1P complex ER demanosylation, no gene assigned.
- H2O[endoplasmic reticulum] + KLMA_60037_GPI_G6_M9_misf_G3 [endoplasmic reticulum] → 6-O-2-O-alpha-D-mannosyl-(1-2)-{alpha-D-mannosyl-2-O-((2-aminoethyl)phosphoryl)-(1-2)-alpha-D-mannosyl-(1-6)-2-O-((2-aminoethyl)phosphoryl)-alpha-D-mannosyl-(1-4)-alpha-D-glucosaminyl}-O-inositol-P-ceramide C (C26) [endoplasmic reticulum] + KLMA_60037_GPI_G6_M9_misf_G4 [endoplasmic reticulum]. KLMA 60037 GPI G6 M9 GPImisfoldII, no gene assigned.
- 560 H2O[endoplasmic reticulum] + 560 ATP [endoplasmic reticulum] + KLMA_60037_GPI_G6_M9_misf2 [endoplasmic reticulum] → 560 H+[endoplasmic reticulum] + 560 phosphate [endoplasmic reticulum] + 560 ADP [endoplasmic reticulum] + KLMA_60037_GPI_G6_M9_misfolding_acc [endoplasmic reticulum]. KLMA 60037 GPI G6 M9 cycle accumulation sec acc kar2p complex, no gene assigned.
- H2O[endoplasmic reticulum] + KLMA_60040_G3M9 [endoplasmic reticulum] → D-glucose[endoplasmic reticulum] + KLMA_60040_G2M9 [endoplasmic reticulum]. KLMA_60040_ERNG_FLI_NG_Cwh41p_complex ER Glycan trimming I, no gene assigned.
- H2O[endoplasmic reticulum] + KLMA_60040_G2M9 [endoplasmic reticulum] → D-glucose[endoplasmic reticulum] + KLMA_60040_G1M9 [endoplasmic reticulum]. KLMA_60040_ERNG_FLII_NG_Rot2p_complex ER Glycan trimming II, no gene assigned.
- H2O[endoplasmic reticulum] + KLMA_60040_G1M9 [endoplasmic reticulum] → D-glucose[endoplasmic reticulum] + KLMA_60040_M9 [endoplasmic reticulum]. KLMA_60040_ERNG_FLIII_NG_Rot2p_complex ER Glycan trimming III, no gene assigned.
- H2O[endoplasmic reticulum] + KLMA_60040_M9 [endoplasmic reticulum] → D-mannose [endoplasmic reticulum] + KLMA_60040_M8 [endoplasmic reticulum]. KLMA_60040_ERNG_FLIV_NG_Mns1p_complex ER demanosylation I, no gene assigned.
- H2O[endoplasmic reticulum] + GTP [endoplasmic reticulum] + KLMA_60040_M8 [endoplasmic reticulum] → H+[endoplasmic reticulum] + GDP [endoplasmic reticulum] + phosphate [endoplasmic reticulum] + KLMA_60040_M8_COP_coated [endoplasmic reticulum]. KLMA_60040_M8_COPII_TransM_ERGL1B_sec_Sec12p_Sar1p_Sec23p_Sec24p_Bet1p_Bos1p_complex Pre budding complex forming for soluble proteins, no gene assigned.
- KLMA_60040_M8_COP_coated [endoplasmic reticulum] → KLMA 60040 M8 COP coated [cytoplasm]. KLMA_60040_M8_COPII_common_ERGLA_Sec12p_Sar1p_Sec23p_Sec24p_Erv29p COPII formation, no gene assigned.
- H2O [cytoplasm] + GTP [cytoplasm] + KLMA 60040 M8 COP coated [cytoplasm] → H+ [cytoplasm] + phosphate [cytoplasm] + GDP [cytoplasm] + KLMA 60040 M8[Golgi] [Golgi]. KLMA_60040_M8_COPII_common_ERGLA_Ypt1p_Uso1p_bug1p_Bet3p_Bet5p_Trs20p_Trs23p_Trs31p_Trs33p COPII fusion, no gene assigned.
- 10 H2O[endoplasmic reticulum] + 10 ATP [endoplasmic reticulum] + KLMA_60040_M9 [endoplasmic reticulum] → 10 H+[endoplasmic reticulum] + 10 phosphate [endoplasmic reticulum] + 10 ADP [endoplasmic reticulum] + KLMA_60040_M9_misf [endoplasmic reticulum]. KLMA 60040 M9 ERAD misfold sec Kar2p complex, no gene assigned.
- H2O[endoplasmic reticulum] + KLMA_60040_M9_misf_G1 [endoplasmic reticulum] → D-mannose [endoplasmic reticulum] + KLMA_60040_M9_misf_G2 [endoplasmic reticulum]. KLMA_60040_M9_ER demanosylation_s_ERAD3A_sec_Mns1p_complex, no gene assigned.
- H2O[endoplasmic reticulum] + KLMA_60040_M9_misf_G2 [endoplasmic reticulum] → D-mannose [endoplasmic reticulum] + KLMA_60040_M9_misf_G3 [endoplasmic reticulum]. KLMA_60040_M9_ERNG_FL_NG_Htm1p_Pdi1P complex ER demanosylation, no gene assigned.
- 100 H2O[endoplasmic reticulum] + 100 ATP [endoplasmic reticulum] + KLMA_60040_M9_misf2 [endoplasmic reticulum] → 100 H+[endoplasmic reticulum] + 100 phosphate [endoplasmic reticulum] + 100 ADP [endoplasmic reticulum] + KLMA_60040_M9_misfolding_acc [endoplasmic reticulum]. KLMA 60040 M9 cycle accumulation sec acc kar2p complex, no gene assigned.
- H2O[endoplasmic reticulum] + KLMA_60041_G3M9 [endoplasmic reticulum] → D-glucose[endoplasmic reticulum] + KLMA_60041_G2M9 [endoplasmic reticulum]. KLMA_60041_ERNG_FLI_NG_Cwh41p_complex ER Glycan trimming I, no gene assigned.
- H2O[endoplasmic reticulum] + KLMA_60041_G2M9 [endoplasmic reticulum] → D-glucose[endoplasmic reticulum] + KLMA_60041_G1M9 [endoplasmic reticulum]. KLMA_60041_ERNG_FLII_NG_Rot2p_complex ER Glycan trimming II, no gene assigned.
- H2O[endoplasmic reticulum] + KLMA_60041_G1M9 [endoplasmic reticulum] → D-glucose[endoplasmic reticulum] + KLMA_60041_M9 [endoplasmic reticulum]. KLMA_60041_ERNG_FLIII_NG_Rot2p_complex ER Glycan trimming III, no gene assigned.
- H2O[endoplasmic reticulum] + KLMA_60041_M9 [endoplasmic reticulum] → D-mannose [endoplasmic reticulum] + KLMA_60041_M8 [endoplasmic reticulum]. KLMA_60041_ERNG_FLIV_NG_Mns1p_complex ER demanosylation I, no gene assigned.
- H2O[endoplasmic reticulum] + GTP [endoplasmic reticulum] + KLMA_60041_M8 [endoplasmic reticulum] → H+[endoplasmic reticulum] + GDP [endoplasmic reticulum] + phosphate [endoplasmic reticulum] + KLMA_60041_M8_COP_coated [endoplasmic reticulum]. KLMA_60041_M8_s_COPII_normal_ERGL1A_sec_Sec12p_Sar1p_Sec23p_Sec24p_Erv29p_Bet1p_Bos1p_complex Pre budding complex forming for soluble proteins, no gene assigned.
- KLMA_60041_M8_COP_coated [endoplasmic reticulum] → KLMA 60041 M8 COP coated [cytoplasm]. KLMA_60041_M8_COPII_common_ERGLA_Sec12p_Sar1p_Sec23p_Sec24p_Erv29p COPII formation, no gene assigned.
- H2O [cytoplasm] + GTP [cytoplasm] + KLMA 60041 M8 COP coated [cytoplasm] → H+ [cytoplasm] + phosphate [cytoplasm] + GDP [cytoplasm] + KLMA 60041 M8[Golgi] [Golgi]. KLMA_60041_M8_COPII_common_ERGLA_Ypt1p_Uso1p_bug1p_Bet3p_Bet5p_Trs20p_Trs23p_Trs31p_Trs33p COPII fusion, no gene assigned.
- 9 H2O[endoplasmic reticulum] + 9 ATP [endoplasmic reticulum] + KLMA_60041_M9 [endoplasmic reticulum] → 9 H+[endoplasmic reticulum] + 9 phosphate [endoplasmic reticulum] + 9 ADP [endoplasmic reticulum] + KLMA_60041_M9_misf [endoplasmic reticulum]. KLMA 60041 M9 ERAD misfold sec Kar2p complex, no gene assigned.
- H2O[endoplasmic reticulum] + KLMA_60041_M9_misf_G1 [endoplasmic reticulum] → D-mannose [endoplasmic reticulum] + KLMA_60041_M9_misf_G2 [endoplasmic reticulum]. KLMA_60041_M9_ER demanosylation_s_ERAD3A_sec_Mns1p_complex, no gene assigned.
- H2O[endoplasmic reticulum] + KLMA_60041_M9_misf_G2 [endoplasmic reticulum] → D-mannose [endoplasmic reticulum] + KLMA_60041_M9_misf_G3 [endoplasmic reticulum]. KLMA_60041_M9_ERNG_FL_NG_Htm1p_Pdi1P complex ER demanosylation, no gene assigned.
- 90 H2O[endoplasmic reticulum] + 90 ATP [endoplasmic reticulum] + KLMA_60041_M9_misf2 [endoplasmic reticulum] → 90 H+[endoplasmic reticulum] + 90 phosphate [endoplasmic reticulum] + 90 ADP [endoplasmic reticulum] + KLMA_60041_M9_misfolding_acc [endoplasmic reticulum]. KLMA 60041 M9 cycle accumulation sec acc kar2p complex, no gene assigned.
- H2O[endoplasmic reticulum] + KLMA_60055_G3M9 [endoplasmic reticulum] → D-glucose[endoplasmic reticulum] + KLMA_60055_G2M9 [endoplasmic reticulum]. KLMA_60055_ERNG_FLI_NG_Cwh41p_complex ER Glycan trimming I, no gene assigned.
- H2O[endoplasmic reticulum] + KLMA_60055_G2M9 [endoplasmic reticulum] → D-glucose[endoplasmic reticulum] + KLMA_60055_G1M9 [endoplasmic reticulum]. KLMA_60055_ERNG_FLII_NG_Rot2p_complex ER Glycan trimming II, no gene assigned.
- H2O[endoplasmic reticulum] + KLMA_60055_G1M9 [endoplasmic reticulum] → D-glucose[endoplasmic reticulum] + KLMA_60055_M9 [endoplasmic reticulum]. KLMA_60055_ERNG_FLIII_NG_Rot2p_complex ER Glycan trimming III, no gene assigned.
- H2O[endoplasmic reticulum] + KLMA_60055_M9 [endoplasmic reticulum] → D-mannose [endoplasmic reticulum] + KLMA_60055_M8 [endoplasmic reticulum]. KLMA_60055_ERNG_FLIV_NG_Mns1p_complex ER demanosylation I, no gene assigned.
- H2O[endoplasmic reticulum] + GTP [endoplasmic reticulum] + KLMA_60055_M8 [endoplasmic reticulum] → H+[endoplasmic reticulum] + GDP [endoplasmic reticulum] + phosphate [endoplasmic reticulum] + KLMA_60055_M8_COP_coated [endoplasmic reticulum]. KLMA_60055_M8_COPII_TransM_ERGL1B_sec_Sec12p_Sar1p_Sec23p_Sec24p_Bet1p_Bos1p_complex Pre budding complex forming for soluble proteins, no gene assigned.
- KLMA_60055_M8_COP_coated [endoplasmic reticulum] → KLMA 60055 M8 COP coated [cytoplasm]. KLMA_60055_M8_COPII_common_ERGLA_Sec12p_Sar1p_Sec23p_Sec24p_Erv29p COPII formation, no gene assigned.
- H2O [cytoplasm] + GTP [cytoplasm] + KLMA 60055 M8 COP coated [cytoplasm] → H+ [cytoplasm] + phosphate [cytoplasm] + GDP [cytoplasm] + KLMA 60055 M8[Golgi] [Golgi]. KLMA_60055_M8_COPII_common_ERGLA_Ypt1p_Uso1p_bug1p_Bet3p_Bet5p_Trs20p_Trs23p_Trs31p_Trs33p COPII fusion, no gene assigned.
- 13 H2O[endoplasmic reticulum] + 13 ATP [endoplasmic reticulum] + KLMA_60055_M9 [endoplasmic reticulum] → 13 H+[endoplasmic reticulum] + 13 phosphate [endoplasmic reticulum] + 13 ADP [endoplasmic reticulum] + KLMA_60055_M9_misf [endoplasmic reticulum]. KLMA 60055 M9 ERAD misfold sec Kar2p complex, no gene assigned.
- H2O[endoplasmic reticulum] + KLMA_60055_M9_misf_G1 [endoplasmic reticulum] → D-mannose [endoplasmic reticulum] + KLMA_60055_M9_misf_G2 [endoplasmic reticulum]. KLMA_60055_M9_ER demanosylation_s_ERAD3A_sec_Mns1p_complex, no gene assigned.
- H2O[endoplasmic reticulum] + KLMA_60055_M9_misf_G2 [endoplasmic reticulum] → D-mannose [endoplasmic reticulum] + KLMA_60055_M9_misf_G3 [endoplasmic reticulum]. KLMA_60055_M9_ERNG_FL_NG_Htm1p_Pdi1P complex ER demanosylation, no gene assigned.
- 130 H2O[endoplasmic reticulum] + 130 ATP [endoplasmic reticulum] + KLMA_60055_M9_misf2 [endoplasmic reticulum] → 130 H+[endoplasmic reticulum] + 130 phosphate [endoplasmic reticulum] + 130 ADP [endoplasmic reticulum] + KLMA_60055_M9_misfolding_acc [endoplasmic reticulum]. KLMA 60055 M9 cycle accumulation sec acc kar2p complex, no gene assigned.
- 15 H2O[endoplasmic reticulum] + 15 ATP [endoplasmic reticulum] + KLMA_60067 [endoplasmic reticulum] → 15 H+[endoplasmic reticulum] + 15 phosphate [endoplasmic reticulum] + 15 ADP [endoplasmic reticulum] + KLMA_60067_misf [endoplasmic reticulum]. KLMA 60067 ERAD misfold sec Kar2p complex, no gene assigned.
- 150 H2O[endoplasmic reticulum] + 150 ATP [endoplasmic reticulum] + KLMA_60067_misf2 [endoplasmic reticulum] → 150 H+[endoplasmic reticulum] + 150 phosphate [endoplasmic reticulum] + 150 ADP [endoplasmic reticulum] + KLMA_60067_misfolding_acc [endoplasmic reticulum]. KLMA 60067 cycle accumulation sec acc kar2p complex, no gene assigned.
- H2O[endoplasmic reticulum] + GTP [endoplasmic reticulum] + KLMA_60067 [endoplasmic reticulum] → H+[endoplasmic reticulum] + GDP [endoplasmic reticulum] + phosphate [endoplasmic reticulum] + KLMA_60067_COP_coated [endoplasmic reticulum]. KLMA_60067_COPII_TransM_ERGL1B_sec_Sec12p_Sar1p_Sec23p_Sec24p_Bet1p_Bos1p_complex Pre budding complex forming for soluble proteins, no gene assigned.
- KLMA_60067_COP_coated [endoplasmic reticulum] → KLMA 60067 COP coated [cytoplasm]. KLMA_60067_COPII_common_ERGLA_Sec12p_Sar1p_Sec23p_Sec24p_Erv29p COPII formation, no gene assigned.
- H2O [cytoplasm] + GTP [cytoplasm] + KLMA 60067 COP coated [cytoplasm] → H+ [cytoplasm] + phosphate [cytoplasm] + GDP [cytoplasm] + KLMA_60067[Golgi] [Golgi]. KLMA_60067_COPII_common_ERGLA_Ypt1p_Uso1p_bug1p_Bet3p_Bet5p_Trs20p_Trs23p_Trs31p_Trs33p COPII fusion, no gene assigned.
- 4 H2O[endoplasmic reticulum] + KLMA_60070_OG_M1_G3M9 [endoplasmic reticulum] → 4 D-glucose[endoplasmic reticulum] + KLMA_60070_OG_M1_G2M9 [endoplasmic reticulum]. KLMA_60070_OG_M1_ERNG_FLI_NG_Cwh41p_complex ER Glycan trimming I, no gene assigned.
- 4 H2O[endoplasmic reticulum] + KLMA_60070_OG_M1_G2M9 [endoplasmic reticulum] → 4 D-glucose[endoplasmic reticulum] + KLMA_60070_OG_M1_G1M9 [endoplasmic reticulum]. KLMA_60070_OG_M1_ERNG_FLII_NG_Rot2p_complex ER Glycan trimming II, no gene assigned.
- 4 H2O[endoplasmic reticulum] + KLMA_60070_OG_M1_G1M9 [endoplasmic reticulum] → 4 D-glucose[endoplasmic reticulum] + KLMA_60070_OG_M1_M9 [endoplasmic reticulum]. KLMA_60070_OG_M1_ERNG_FLIII_NG_Rot2p_complex ER Glycan trimming III, no gene assigned.
- 4 H2O[endoplasmic reticulum] + KLMA_60070_OG_M1_M9 [endoplasmic reticulum] → 4 D-mannose [endoplasmic reticulum] + KLMA_60070_OG_M1_M8 [endoplasmic reticulum]. KLMA_60070_OG_M1_ERNG_FLIV_NG_Mns1p_complex ER demanosylation I, no gene assigned.
- H2O[endoplasmic reticulum] + GTP [endoplasmic reticulum] + KLMA_60070_OG_M1_M8 [endoplasmic reticulum] → H+[endoplasmic reticulum] + GDP [endoplasmic reticulum] + phosphate [endoplasmic reticulum] + KLMA_60070_OG_M1_M8_COP_coated [endoplasmic reticulum]. KLMA_60070_OG_M1_M8_COPII_TransM_ERGL1B_sec_Sec12p_Sar1p_Sec23p_Sec24p_Bet1p_Bos1p_complex Pre budding complex forming for soluble proteins, no gene assigned.
- KLMA_60070_OG_M1_M8_COP_coated [endoplasmic reticulum] → KLMA 60070 OG M1 M8 COP coated [cytoplasm]. KLMA_60070_OG_M1_M8_COPII_common_ERGLA_Sec12p_Sar1p_Sec23p_Sec24p_Erv29p COPII formation, no gene assigned.
- H2O [cytoplasm] + GTP [cytoplasm] + KLMA 60070 OG M1 M8 COP coated [cytoplasm] → H+ [cytoplasm] + phosphate [cytoplasm] + GDP [cytoplasm] + KLMA 60070 OG M1 M8[Golgi] [Golgi]. KLMA_60070_OG_M1_M8_COPII_common_ERGLA_Ypt1p_Uso1p_bug1p_Bet3p_Bet5p_Trs20p_Trs23p_Trs31p_Trs33p COPII fusion, no gene assigned.
- 18 H2O[endoplasmic reticulum] + 18 ATP [endoplasmic reticulum] + KLMA_60070_OG_M1_M9 [endoplasmic reticulum] → 18 H+[endoplasmic reticulum] + 18 phosphate [endoplasmic reticulum] + 18 ADP [endoplasmic reticulum] + KLMA_60070_OG_M1_M9_misf [endoplasmic reticulum]. KLMA 60070 OG M1 M9 ERAD misfold sec Kar2p complex, no gene assigned.
- 6-O-2-O-((2-aminoethyl)phosphoryl)-alpha-D-mannosyl-(1-2)-{alpha-D-mannosyl-2-O-((2-aminoethyl)phosphoryl)-(1-2)-alpha-D-mannosyl-(1-6)-2-O-((2-aminoethyl)phosphoryl)-alpha-D-mannosyl-(1-4)-alpha-D-glucosaminyl}-O-acyl-1-phosphatidyl-1D-myo-inositol [endoplasmic reticulum] + KLMA_30234 [endoplasmic reticulum] → H2O[endoplasmic reticulum] + KLMA_30234_GPI_G1 [endoplasmic reticulum]. KLMA_30234_GPI_the luminal part of the protein is attached to a GPI anchor via a phosphoethanolaminethe luminal part of the protein is attached to a GPI anchor via a phosphoethanolamine_GPIR_complex, no gene assigned.
- KLMA_30234_GPI_G1 [endoplasmic reticulum] → palmitate [endoplasmic reticulum membrane] + KLMA_30234_GPI_G2 [endoplasmic reticulum]. KLMA_30234_GPI_removes the acyl chain from the inositol_Bst1p, no gene assigned.
- 4 H2O[endoplasmic reticulum] + KLMA_60070_OG_M1_M9_misf_G1 [endoplasmic reticulum] → 4 D-mannose [endoplasmic reticulum] + KLMA_60070_OG_M1_M9_misf_G2 [endoplasmic reticulum]. KLMA_60070_OG_M1_M9_ER demanosylation_s_ERAD3A_sec_Mns1p_complex, no gene assigned.
- 4 H2O[endoplasmic reticulum] + KLMA_60070_OG_M1_M9_misf_G2 [endoplasmic reticulum] → 4 D-mannose [endoplasmic reticulum] + KLMA_60070_OG_M1_M9_misf_G3 [endoplasmic reticulum]. KLMA_60070_OG_M1_M9_ERNG_FL_NG_Htm1p_Pdi1P complex ER demanosylation, no gene assigned.
- 180 H2O[endoplasmic reticulum] + 180 ATP [endoplasmic reticulum] + KLMA_60070_OG_M1_M9_misf2 [endoplasmic reticulum] → 180 H+[endoplasmic reticulum] + 180 phosphate [endoplasmic reticulum] + 180 ADP [endoplasmic reticulum] + KLMA_60070_OG_M1_M9_misfolding_acc [endoplasmic reticulum]. KLMA 60070 OG M1 M9 cycle accumulation sec acc kar2p complex, no gene assigned.
- 15 H2O[endoplasmic reticulum] + 15 ATP [endoplasmic reticulum] + KLMA_60074 [endoplasmic reticulum] → 15 H+[endoplasmic reticulum] + 15 phosphate [endoplasmic reticulum] + 15 ADP [endoplasmic reticulum] + KLMA_60074_misf [endoplasmic reticulum]. KLMA 60074 ERAD misfold sec Kar2p complex, no gene assigned.
- 150 H2O[endoplasmic reticulum] + 150 ATP [endoplasmic reticulum] + KLMA_60074_misf2 [endoplasmic reticulum] → 150 H+[endoplasmic reticulum] + 150 phosphate [endoplasmic reticulum] + 150 ADP [endoplasmic reticulum] + KLMA_60074_misfolding_acc [endoplasmic reticulum]. KLMA 60074 cycle accumulation sec acc kar2p complex, no gene assigned.
- H2O[endoplasmic reticulum] + GTP [endoplasmic reticulum] + KLMA_60074 [endoplasmic reticulum] → H+[endoplasmic reticulum] + GDP [endoplasmic reticulum] + phosphate [endoplasmic reticulum] + KLMA_60074_COP_coated [endoplasmic reticulum]. KLMA_60074_COPII_TransM_ERGL1B_sec_Sec12p_Sar1p_Sec23p_Sec24p_Bet1p_Bos1p_complex Pre budding complex forming for soluble proteins, no gene assigned.
- KLMA_60074_COP_coated [endoplasmic reticulum] → KLMA 60074 COP coated [cytoplasm]. KLMA_60074_COPII_common_ERGLA_Sec12p_Sar1p_Sec23p_Sec24p_Erv29p COPII formation, no gene assigned.
- H2O [cytoplasm] + GTP [cytoplasm] + KLMA 60074 COP coated [cytoplasm] → H+ [cytoplasm] + phosphate [cytoplasm] + GDP [cytoplasm] + KLMA_60074[Golgi] [Golgi]. KLMA_60074_COPII_common_ERGLA_Ypt1p_Uso1p_bug1p_Bet3p_Bet5p_Trs20p_Trs23p_Trs31p_Trs33p COPII fusion, no gene assigned.